AGORA 1.03 Eubacterium biforme DSM 3989: Nucleotide interconversion
Organism: Eubacterium biforme DSM 3989
59 reactions and 26 genes.

1. Adenylate Kinase, EC 2.7.4.3
   AMP + ATP <-> 2 ADP  (cytosol)
   Genes: 518637.5.peg.810

2. Adentylate Kinase (GTP), EC 2.7.4.10, 2.7.4.4
   AMP + GTP <-> ADP + GDP  (cytosol)
   Genes: 518637.5.peg.810

3. Adenylate Cyclase, EC 4.6.1.1
   ATP -> 3,5-cyclic AMP(1-) + Diphosphate  (cytosol)
   Genes: 518637.5.peg.1718

4. ADPribose Diphosphatase, EC 3.6.1.13
   ADPribose + Water -> AMP + 2 proton + alpha-D-Ribose 5-phosphate  (cytosol)
   Genes: 518637.5.peg.1051 or 518637.5.peg.1249

5. Adenylosuccinate Synthase, EC 6.3.4.4
   L-aspartate(1-) + GTP + IMP -> N6-(1,2-Dicarboxyethyl)-AMP + GDP + 2 proton + hydrogenphosphate  (cytosol)
   Genes: 518637.5.peg.463

6. 3, 5-Bisphosphate Nucleotidase, EC 3.1.3.7, 3.1.3.97
   Water + adenosine 3,5-bismonophosphate(4-) -> AMP + hydrogenphosphate  (cytosol)

7. ATPcytidine 5-Phosphotransferase, EC 2.7.1.213, 2.7.1.48
   ATP + Cytidine -> ADP + CMP + proton  (cytosol)
   Genes: 518637.5.peg.349

8. cytidine kinase (GTP), EC 2.7.1.213, 2.7.1.48
   Cytidine + GTP -> CMP + GDP + proton  (cytosol)
   Genes: 518637.5.peg.349

9. Cytidylate Kinase (CMP), EC 2.7.4.14, 2.7.4.25
   ATP + CMP <-> ADP + CDP  (cytosol)
   Genes: (518637.5.peg.1003 and 518637.5.peg.1373) or 518637.5.peg.2136

10. adenylate kinase (CTP)
   AMP + CTP <-> ADP + CDP  (cytosol)
   Genes: 518637.5.peg.810

11. Nucleoside-Diphosphate Kinase (ATP:CDP), EC 2.7.4.6
   ATP + CDP <-> ADP + CTP  (cytosol)

12. ribonucleoside-triphosphate reductase (CTP), EC 1.17.4.2
   CTP + Reduced thioredoxin -> dCTP + Water + Oxidized thioredoxin  (cytosol)
   Genes: 518637.5.peg.166 or 518637.5.peg.448

13. adenylate kinase (dCTP)
   AMP + dCTP <-> ADP + dCDP  (cytosol)
   Genes: 518637.5.peg.810

14. Cytidylate Kinase (dCMP), EC 2.7.4.13, 2.7.4.14, 2.7.4.25
   ATP + dCMP <-> ADP + dCDP  (cytosol)
   Genes: (518637.5.peg.1003 and 518637.5.peg.1373) or 518637.5.peg.2136

15. Nucleoside-Diphosphate Kinase (ATP:dCDP), EC 2.7.4.6
   ATP + dCDP <-> ADP + dCTP  (cytosol)

16. Ribonucleoside-Diphosphate Reductase (CDP), EC 1.17.4.1
   CDP + Reduced thioredoxin -> dCDP + Water + Oxidized thioredoxin  (cytosol)
   Genes: 518637.5.peg.1614

17. Deoxyguanylate Kinase (dGMP:ATP), EC 2.7.4.12, 2.7.4.13, 2.7.4.8
   ATP + dGMP <-> ADP + dGDP  (cytosol)
   Genes: 518637.5.peg.1229

18. adenylate kinase (dGTP)
   AMP + dGTP <-> ADP + dGDP  (cytosol)
   Genes: 518637.5.peg.810

19. Nucleoside-Diphosphate Kinase (ATP:dGDP), EC 2.7.4.6
   ATP + dGDP <-> ADP + dGTP  (cytosol)

20. Nucleoside triphosphate tripolyhydrolase, EC 3.1.5.1
   dGTP + Water -> Deoxyguanosine + triphosphate(5-)  (cytosol)
   Genes: 518637.5.peg.1743

21. adenylate kinase (Inorganic triphosphate), EC 2.7.4.3
   AMP + triphosphate(5-) <-> ADP + Diphosphate  (cytosol)
   Genes: 518637.5.peg.810

22. Deoxyuridine Phosphorylase, EC 2.4.2.1, 2.4.2.2, 2.4.2.3
   Deoxyuridine + hydrogenphosphate <-> 2-Deoxy-D-ribose 1-phosphate + uracil  (cytosol)
   Genes: 518637.5.peg.1766 or 518637.5.peg.450

23. IMP Dehydrogenase, EC 1.1.1.205
   Water + IMP + Nicotinamide adenine dinucleotide -> proton + Nicotinamide adenine dinucleotide - reduced + Xanthosine 5-phosphate  (cytosol)
   Genes: 518637.5.peg.168

24. GMP Synthase, EC 6.3.5.2
   ATP + L-glutamine + Water + Xanthosine 5-phosphate -> AMP + L-glutamate(1-) + GMP + 2 proton + Diphosphate  (cytosol)
   Genes: 518637.5.peg.1362

25. Guanylate Kinase (GMP:ATP), EC 2.7.4.8
   ATP + GMP <-> ADP + GDP  (cytosol)
   Genes: 518637.5.peg.1229

26. guanylate kinase (GMPdATP), EC 2.7.4.8
   dATP + GMP <-> dADP + GDP  (cytosol)
   Genes: 518637.5.peg.1229

27. adenylate kinase (dATP)
   AMP + dATP <-> ADP + dADP  (cytosol)
   Genes: 518637.5.peg.810

28. Nucleoside-Diphosphate Kinase (ATP:dADP), EC 2.7.4.6
   ATP + dADP <-> ADP + dATP  (cytosol)

29. ATP:AMP Phosphotransferase Ec:2.7.4.11
   ATP + dAMP(2-) <-> ADP + dADP  (cytosol)
   Genes: 518637.5.peg.810

30. 5-Nucleotidase (GMP), EC 3.1.3.5
   GMP + Water -> Guanosine + hydrogenphosphate  (cytosol)
   Genes: 518637.5.peg.1267 or 518637.5.peg.521

31. 5-Nucleotidase (XMP), EC 3.1.3.5
   Water + Xanthosine 5-phosphate -> hydrogenphosphate + xanthosine  (cytosol)
   Genes: 518637.5.peg.1267 or 518637.5.peg.521

32. Purine-Nucleoside Phosphorylase (Xanthosine), EC 2.4.2.-, 2.4.2.1
   hydrogenphosphate + xanthosine <-> alpha-D-Ribose 1-phosphate + Xanthine  (cytosol)
   Genes: 518637.5.peg.1766 or 518637.5.peg.450

33. Purine-Nucleoside Phosphorylase (Adenosine), EC 2.4.2.1
   Adenosine + hydrogenphosphate <-> Adenine + alpha-D-Ribose 1-phosphate  (cytosol)
   Genes: 518637.5.peg.1766 or 518637.5.peg.450

34. adenine deaminase, EC 3.5.4.2
   Adenine + Water + proton -> Hypoxanthine + Ammonium  (cytosol)
   Genes: 518637.5.peg.1764

35. Nucleoside-Diphosphate Kinase (ATP:GDP), EC 2.7.4.6
   ATP + GDP <-> ADP + GTP  (cytosol)

36. Nucleoside-Diphosphate Kinase (ATP:UDP), EC 2.7.4.6
   ATP + UDP <-> ADP + UTP  (cytosol)

37. CTP Synthase (NH3), EC 6.3.4.2
   ATP + Ammonium + UTP -> ADP + CTP + 2 proton + hydrogenphosphate  (cytosol)
   Genes: 518637.5.peg.1011

38. UTPcytidine 5-phosphotransferase
   Cytidine + UTP -> CMP + proton + UDP  (cytosol)
   Genes: 518637.5.peg.349

39. ribonucleoside-triphosphate reductase (UTP), EC 1.17.4.2
   Reduced thioredoxin + UTP -> dUTP + Water + Oxidized thioredoxin  (cytosol)
   Genes: 518637.5.peg.166 or 518637.5.peg.448

40. adenylate kinase (dUTP)
   AMP + dUTP <-> ADP + dUDP  (cytosol)
   Genes: 518637.5.peg.810

41. Nucleoside-Diphosphate Kinase (ATP:dUDP), EC 2.7.4.6
   ATP + dUDP <-> ADP + dUTP  (cytosol)

42. ATP:dUMP Phosphotransferase
   ATP + dUMP <-> ADP + dUDP  (cytosol)
   Genes: 518637.5.peg.1932

43. Uridine triphosphate:AMP phosphotransferase
   AMP + UTP <-> ADP + UDP  (cytosol)
   Genes: 518637.5.peg.810

44. 5-Nucleotidase (dAMP), EC 3.1.3.5, 3.1.3.89
   dAMP(2-) + Water -> 2-deoxyadenosine + hydrogenphosphate  (cytosol)
   Genes: 518637.5.peg.1267 or 518637.5.peg.521

45. 5-Nucleotidase (AMP), EC 3.1.3.5
   AMP + Water -> Adenosine + hydrogenphosphate  (cytosol)
   Genes: 518637.5.peg.1267 or 518637.5.peg.521

46. 5-Nucleotidase (dGMP), EC 3.1.3.5, 3.1.3.89
   dGMP + Water -> Deoxyguanosine + hydrogenphosphate  (cytosol)
   Genes: 518637.5.peg.1267 or 518637.5.peg.521

47. guanosine-3,5-bis(diphosphate) 3-diphosphatase, EC 3.1.7.2
   Water + Guanosine 3,5-bis(diphosphate) -> GDP + Diphosphate  (cytosol)
   Genes: 518637.5.peg.1192

48. Ribonucleoside-Diphosphate Reductase (ADP), EC 1.17.4.1
   ADP + Reduced thioredoxin -> dADP + Water + Oxidized thioredoxin  (cytosol)
   Genes: 518637.5.peg.1614

49. Ribonucleoside-Diphosphate Reductase (GDP), EC 1.17.4.1
   GDP + Reduced thioredoxin -> dGDP + Water + Oxidized thioredoxin  (cytosol)
   Genes: 518637.5.peg.1614

50. Ribonucleoside-Diphosphate Reductase (UDP), EC 1.17.4.1
   Reduced thioredoxin + UDP -> dUDP + Water + Oxidized thioredoxin  (cytosol)
   Genes: 518637.5.peg.1614

51. ribonucleoside-triphosphate reductase (ATP), EC 1.17.4.2
   ATP + Reduced thioredoxin -> dATP + Water + Oxidized thioredoxin  (cytosol)
   Genes: 518637.5.peg.166 or 518637.5.peg.448

52. ribonucleoside-triphosphate reductase (GTP), EC 1.17.4.2
   GTP + Reduced thioredoxin -> dGTP + Water + Oxidized thioredoxin  (cytosol)
   Genes: 518637.5.peg.166 or 518637.5.peg.448

53. Thymidylate Synthase, EC 2.1.1.45
   dUMP + 5,10-Methylenetetrahydrofolate -> 7,8-Dihydrofolate + dTMP  (cytosol)
   Genes: 518637.5.peg.63

54. DTMP Kinase, EC 2.7.4.12, 2.7.4.13, 2.7.4.9
   ATP + dTMP -> ADP + dTDP  (cytosol)
   Genes: 518637.5.peg.1683

55. adenylate kinase (dTTP)
   AMP + dTTP <-> ADP + dTDP  (cytosol)
   Genes: 518637.5.peg.810

56. Nucleoside-Diphosphate Kinase (ATP:dTDP), EC 2.7.4.6
   ATP + dTDP <-> ADP + dTTP  (cytosol)

57. UMP Kinase, EC 2.7.4.14, 2.7.4.22, 2.7.4.4
   ATP + UMP <-> ADP + UDP  (cytosol)
   Genes: 518637.5.peg.1932

58. ITPcytidine 5-phosphotransferase
   Cytidine + ITP(3-) -> CMP + proton + IDP(3-)  (cytosol)
   Genes: (518637.5.peg.1003 and 518637.5.peg.1373) or 518637.5.peg.2136

59. Nucleoside-Diphosphate Kinase (ATP:IDP), EC 2.7.4.6
   ATP + IDP(3-) <-> ADP + ITP(3-)  (cytosol)